Rectum.out.p_ctg.gfa.seq.fa.len.circular.fa.192 (ParkinsonLab/ChickenGIT_modeling): acrylate degradation
Organism: an organism or community that the file does not name
3 reactions and 1 gene.

- NAD + CoA + 3-Oxopropanoate -> NADH + Acetyl-CoA + CO2 in the cytosol. 3-Oxopropanoate:NAD+ oxidoreductase (decarboxylating, CoA-acetylating) (EC 1.2.1.18), encoded by Rectum_out_p_ctg_gfa_seq_fa_len_circular_154168_155586. KEGG R00705; MetaNetX MNXR101665.
- CoA + NADP + 3-Oxopropanoate -> Acetyl-CoA + NADPH + CO2 in the cytosol. 3-Oxopropanoate:NADP+ oxidoreductase (decarboxylating, CoA-acetylating) (EC 1.2.1.18), encoded by Rectum_out_p_ctg_gfa_seq_fa_len_circular_154168_155586. KEGG R00706; MetaNetX MNXR106650.
- CoA + NADP + 3-Oxopropanoate <-> H+ + NADPH + Malonyl-CoA in the cytosol. 3-oxopropanoate:NADP+ oxidoreductase (CoA-malonylating) (EC 1.2.1.18), encoded by Rectum_out_p_ctg_gfa_seq_fa_len_circular_154168_155586. KEGG R00740; MetaNetX MNXR106663.